One subsystem of E. coli iJR904 (bioasp/meneco-pp), a genome-scale metabolic model of an organism or community that the file does not name: 20 reactions.
The model file names no subsystems; reactions are grouped by the subsystem or pathway that their identifiers have in BiGG, VMH, KEGG or MetaCyc, so a group may be only a fragment of its pathway.

reaction | equation | compartment | EC | gene rule | PMID
Acetyl-CoA:anthranilate acetyltransferase | Acetyl-CoA + Anthranilate -> N-Acetylanthranilate + CoA | cytosol | - | - | -
Anthranilate phosphoribosyltransferase | Anthranilate + 5-Phospho-alpha-D-ribose 1-diphosphate -> N-(5-Phospho-D-ribosyl)anthranilate + Diphosphate | cytosol | 2.4.2.18 | - | -
Phosphoribosylanthranilate isomerase (irreversible) | N-(5-Phospho-D-ribosyl)anthranilate -> 1-(2-Carboxyphenylamino)-1-deoxy-D-ribulose 5-phosphate | cytosol | 5.3.1.24 | - | -
Indole-3-glycerol-phosphate synthase | 1-(2-Carboxyphenylamino)-1-deoxy-D-ribulose 5-phosphate + H+ -> CO2 + C'-(3-Indolyl)-glycerol 3-phosphate + H2O | cytosol | 4.1.1.48 | - | -
Tryptophan synthase (indoleglycerol phosphate) | C'-(3-Indolyl)-glycerol 3-phosphate + ser-L -> trp-L + H2O + Glyceraldehyde 3-phosphate | cytosol | 4.2.1.20 | - | -
Tryptophanase (L-tryptophan) | H2O + trp-L <-> Pyruvate + Indole + Ammonium | cytosol | 4.1.99.1 | - | -
Tryptophan synthase (indole) | Indole + ser-L -> trp-L + H2O | cytosol | 4.2.1.122, 4.2.1.20 | - | -
Chorismate mutase | Chorismate -> Prephenate | cytosol | 5.4.99.5 | - | -
Prephenate dehydrogenase | NAD+ + Prephenate -> CO2 + NADH + 3-(4-Hydroxyphenyl)pyruvate | cytosol | 1.3.1.12 | - | -
Tyrosine transaminase | 2-Oxoglutarate + tyr-L <-> glu-L + 3-(4-Hydroxyphenyl)pyruvate | cytosol | 2.6.1.1, 2.6.1.5, 2.6.1.57 | - | -
Phenylalanine transaminase | 2-Oxoglutarate + phe-L <-> glu-L + Phenylpyruvate | cytosol | 2.6.1.1, 2.6.1.5, 2.6.1.57 | - | -
Prephenate dehydratase | H+ + Prephenate -> CO2 + Phenylpyruvate + H2O | cytosol | 4.2.1.51, 4.2.1.91 | - | -
3-deoxy-D-arabino-heptulosonate 7-phosphate synthetase | D-Erythrose 4-phosphate + H2O + Phosphoenolpyruvate -> Phosphate + 2-Dehydro-3-deoxy-D-arabino-heptonate 7-phosphate | cytosol | 2.5.1.54 | - | -
3-dehydroquinate synthase | 2-Dehydro-3-deoxy-D-arabino-heptonate 7-phosphate -> Phosphate + 3-Dehydroquinate | cytosol | 4.2.3.4 | - | -
3-dehydroquinate dehydratase, irreversible | 3-Dehydroquinate -> H2O + 3-Dehydroshikimate | cytosol | 4.2.1.10 | - | -
Shikimate dehydrogenase | 3-Dehydroshikimate + H+ + NADPH <-> Shikimate + NADP+ | cytosol | 1.1.1.25, 1.1.1.282 | - | -
Shikimate kinase | ATP C10H12N5O13P3 + Shikimate -> ADP C10H12N5O10P2 + H+ + Shikimate 5-phosphate | cytosol | 2.7.1.71 | - | -
3-phosphoshikimate 1-carboxyvinyltransferase | Phosphoenolpyruvate + Shikimate 5-phosphate <-> Phosphate + 5-O-(1-Carboxyvinyl)-3-phosphoshikimate | cytosol | 2.5.1.19 | - | -
Quinate dehydrogenase | NAD+ + Quinate <-> 2 H+ + 3-Dehydroquinate + NADH | cytosol | 1.1.1.24, 1.1.1.282 | - | -
Phospho-L-tyrosine phosphatase (periplasmic) | H2O + Phosphotyrosine -> tyr-L + Phosphate | periplasm | - | - | -

Subsystem: Tyrosine, Tryptophan, and Phenylalanine Metabolism